Leukotriene metabolism in Homo sapiens
Subsystem of blankName (saracardoso/Metabolic_Models), a genome-scale metabolic model of Homo sapiens. It holds 169 reactions and 205 genes.

reaction | equation | compartment | EC | gene rule | PMID
MAR01084 | H+ + leukotriene C4 -> 5-L-gamma-glutamyl + LTD4 | extracellular | 2.3.2.2 | GGT5 or GGT1 or GGTLC2 or GGT7 or GGT2P or GGTLC1 or GGT6 | 6122208 Closed in the default model.
MAR01085 | H2O + LTD4 -> glycine + leukotriene E4 | extracellular | 3.4.13.19 | DPEP1 or DPEP3 or DPEP2 | 3563417, 6293969 Closed in the default model.
MAR01088 | CoA + H+ + N-acetyl-LTE4 <-> acetyl-CoA + leukotriene E4 | cytosol | 2.3.1.- | ZDHHC6 or HHAT or LPCAT2 or NAT14 or SH3GLB1 or ZDHHC8 or PNPLA3 or NAA10 or PORCN or ZDHHC15 or PLA2G15 or ZDHHC2 or YKT6 or NAT9 or NAA40 or LPCAT3 or NAA50 or NAA60 or LPGAT1 or MBOAT7 or PLAAT2 or NAT10 or ZDHHC4 or ESCO1 or MBOAT2 or NAT8 or LIPT1 or LPCAT1 or ZDHHC7 or ZDHHC5 or ZDHHC1 or ZDHHC12 or ZDHHC3 or ZDHHC19 or NAT16 or ZDHHC16 or ESCO2 or MBOAT1 or LCLAT1 or NAA20 or ZDHHC24 or ZDHHC14 or ZDHHC21 or LPCAT4 or ZDHHC13 or ZDHHC22 or MBOAT4 or ZDHHC20 or DGAT2L6 or ZDHHC23 or SATL1 or ZDHHC17 or ZDHHC9 or ZDHHC11 or GLYATL3 or ZDHHC18 or ZDHHC11B or NAA80 | 9870464, 9755286, 10833489, 9526099
MAR01087 | H+ + leukotriene E4 -> 11-trans-LTE4 | cytosol | - | - | -
MAR01091 | CoA + H+ + N-acetyl-LTE4 <-> acetyl-CoA + leukotriene E4 | nucleus | 2.3.1.- | ZDHHC6 or HHAT or LPCAT2 or NAT14 or SH3GLB1 or ZDHHC8 or PNPLA3 or NAA10 or PORCN or ZDHHC15 or PLA2G15 or ZDHHC2 or YKT6 or NAT9 or NAA40 or LPCAT3 or NAA50 or NAA60 or LPGAT1 or MBOAT7 or PLAAT2 or NAT10 or ZDHHC4 or ESCO1 or MBOAT2 or NAT8 or LIPT1 or LPCAT1 or ZDHHC7 or ZDHHC5 or ZDHHC1 or ZDHHC12 or ZDHHC3 or ZDHHC19 or NAT16 or ZDHHC16 or ESCO2 or MBOAT1 or LCLAT1 or NAA20 or ZDHHC24 or ZDHHC14 or ZDHHC21 or LPCAT4 or ZDHHC13 or ZDHHC22 or MBOAT4 or ZDHHC20 or DGAT2L6 or ZDHHC23 or SATL1 or ZDHHC17 or ZDHHC9 or ZDHHC11 or GLYATL3 or ZDHHC18 or ZDHHC11B or NAA80 | 9870464, 9755286, 10833489, 9526099
MAR01093 | 5,6-epoxytetraene + H2O + NADP+ <-> H+ + leukotriene A4 + NADPH + O2 | cytosol | 1.13.11.31, 1.13.11.34 | ALOX5 or ALOX12 | 10224163, 9870464, 11323741
MAR01080 | H2O + leukotriene A4 -> leukotriene B4 | cytosol | 3.3.2.6, 3.4.11.6 | LTA4H or RNPEP | 6490615, 2995393
MAR01100 | leukotriene B4 + NAD+ -> 12-keto-LTB4 + H+ + NADH | cytosol | 1.1.1.184 | DHRS4 or CBR1 or CBR3 | 9862787, 11368003, 9799565
MAR01107 | 12-keto-LTB4 + H+ + NADPH + O2 -> 12-oxo-20-hydroxy-LTB4 + H2O + NADP+ | cytosol | 1.14.13.30 | CYP4F11 or CYP4F22 or CYP4F2 or CYP4F8 or CYP4F3 | 9799565, 9862787, 11368003
MAR01109 | 12-oxo-20-hydroxy-LTB4 + H+ + NADPH + O2 -> 12-oxo-20-dihydroxy-LTB4 + H2O + NADP+ | cytosol | 1.14.13.30 | CYP4F11 or CYP4F22 or CYP4F2 or CYP4F8 or CYP4F3 | 9799565, 9862787, 11368003
MAR01111 | 12-oxo-20-dihydroxy-LTB4 + H+ + NADPH + O2 -> 12-oxo-20-trihydroxy-LTB4 + H2O + NADP+ | cytosol | 1.14.13.30 | CYP4F11 or CYP4F22 or CYP4F2 or CYP4F8 or CYP4F3 | 9799565, 9862787, 11368003
MAR01114 | 12-oxo-20-carboxy-LTB4 + H+ + H2O <-> 12-oxo-20-trihydroxy-LTB4 | cytosol | - | - | 9799565, 9862787, 11368003
MAR01113 | 12,20-dioxo-LTB4 + H2O <-> 12-oxo-20-dihydroxy-LTB4 | cytosol | - | - | 9799565, 9862787, 11368003
MAR01119 | 12-keto-LTB4 + GSH <-> 12-oxo-c-LTB3 | cytosol | 2.5.1.18 | MGST1 or GSTO2 or GSTP1 or MGST2 or GSTT2 or GSTZ1 or GSTT2B or GSTM1 or GSTM5 or GSTM3 or MGST3 or PTGES or GSTO1 or HPGDS or GSTM4 or GSTA4 or GSTA3 or GSTA5 or GSTK1 or GSTM2 or GSTA1 or GSTA2 | 8244977
MAR01123 | 10,11-dihydro-12R-hydroxy-LTC4 + NADP+ <-> 12-oxo-c-LTB3 + H+ + NADPH | cytosol | 1.1.1.184 | DHRS4 or CBR1 or CBR3 | 8244977
MAR01228 | 12-keto-LTB4 + H+ + NADH -> 10,11-dihydro-12-oxo-LTB4 + NAD+ | cytosol | 1.3.1.- | PTGR1 or HSD17B12 or TECRL | 9862787, 8244977 Closed in the default model.
MAR01231 | 10,11-dihydro-12-oxo-LTB4 + H+ + NADPH -> 10,11-dihydro-LTB4 + NADP+ | cytosol | 1.1.1.184 | DHRS4 or CBR1 or CBR3 | 9862787, 8244977 Closed in the default model.
MAR01234 | 10,11-dihydro-LTB4 + H+ + NADPH + O2 -> 20-OH-10,11-dihydro-LTB4 + H2O + NADP+ | cytosol | 1.14.13.30 | CYP4F11 or CYP4F22 or CYP4F2 or CYP4F8 or CYP4F3 | 9862787, 8244977 Closed in the default model.
MAR01236 | 20-OH-10,11-dihydro-LTB4 + H+ + NADPH + O2 -> 10,11-dihydro-20-dihydroxy-LTB4 + H2O + NADP+ | cytosol | 1.14.13.30 | CYP4F11 or CYP4F22 or CYP4F2 or CYP4F8 or CYP4F3 | 9862787, 8244977
MAR01238 | 10,11-dihydro-20-dihydroxy-LTB4 + H+ + NADPH + O2 -> 10,11-dihydro-20-trihydroxy-LTB4 + H2O + NADP+ | cytosol | 1.14.13.30 | CYP4F11 or CYP4F22 or CYP4F2 or CYP4F8 or CYP4F3 | 9862787, 8244977
MAR01241 | 10,11-dihydro-20-trihydroxy-LTB4 <-> 20-COOH-10,11-dihydro-LTB4 + H+ + H2O | cytosol | - | - | -
MAR01244 | 20-COOH-10,11-dihydro-LTB4 + NADP+ -> 20-COOH-LTB4 + H+ + NADPH | cytosol | 1.1.1.184 | DHRS4 or CBR1 or CBR3 | 9862787, 8847485 Closed in the default model.
MAR01132 | 20-COOH-LTB4 + 2 H+ + NADH <-> 20-oxo-LTB4 + H2O + NAD+ | cytosol | 1.2.1.3 | ALDH3A2 or ALDH2 or ALDH1B1 or ALDH9A1 or ALDH7A1 | 9799565, 9862787, 11368003
MAR01129 | 20-OH-LTB4 + NAD+ <-> 20-oxo-LTB4 + H+ + NADH | cytosol | 1.1.1.1 | ADHFE1 or ADH6 or ADH1A or ADH7 or ADH1B or ADH5 or ADH4 or ADH1C | 9862787, 11368003, 9799565
MAR01248 | 20-COOH-LTB4 + ATP + CoA -> 20-CoA-20-oxo-LTB4 + AMP + PPi | cytosol | 6.2.1.3 | ACSL4 or ACSBG1 or ACSL3 or ACSBG2 or SLC27A2 or ACSL1 or ACSL6 or ACSL5 or MEIKIN | 9784915 Closed in the default model.
MAR01126 | H+ + leukotriene B4 + NADPH + O2 -> 20-OH-LTB4 + H2O + NADP+ | cytosol | 1.14.13.30 | CYP4F11 or CYP4F22 or CYP4F2 or CYP4F8 or CYP4F3 | -
MAR01137 | 20-OH-LTB4 + H+ + NADPH + O2 -> 20-dihydroxy-LTB4 + H2O + NADP+ | cytosol | 1.14.13.30 | CYP4F11 or CYP4F22 or CYP4F2 or CYP4F8 or CYP4F3 | 9799565, 9862787, 11368003
MAR01139 | 20-dihydroxy-LTB4 + H+ + NADPH + O2 -> 20-trihydroxy-LTB4 + H2O + NADP+ | cytosol | 1.14.13.30 | CYP4F11 or CYP4F22 or CYP4F2 or CYP4F8 or CYP4F3 | 9799565, 9862787, 11368003
MAR01081 | GSH + leukotriene A4 -> leukotriene C4 | cytosol | 4.4.1.20 | LTC4S | 8052639, 7937884
MAR04796 | H2O + leukotriene C4 -> glutamate + LTD4 | cytosol | 2.3.2.2 | GGT5 or GGT1 or GGTLC2 or GGT7 or GGT2P or GGT6 or GGTLC3 | 1968061 Closed in the default model.
MAR01092 | H2O + leukotriene A4 -> 12-epi-LTB4 | cytosol | - | - | -
MAR01096 | H+ + leukotriene A4 + NADPH + O2 -> 5,6-epoxytetraene + H2O + NADP+ | nucleus | 1.13.11.31, 1.13.11.34 | ALOX5 or ALOX12 | 10224163, 9870464, 11323741
MAR01098 | 13,14-dihydro-15-oxo-lipoxin A4 + NADP+ <-> 15-oxo-lipoxin A4 + H+ + NADPH | cytosol | 1.1.1.- | HSD17B14 or HSD3B7 or DHRS2 or HTATIP2 or RDH10 or MDH1B or RDH12 or CBR4 or CTBP1 or RDH13 or BDH2 or HSD11B1L or SDR9C7 or SDR16C5 or HSD11B2 or SDR42E2 or SDR42E1 or WWOX or AKR1C1 or ADH5 or AKR1B10 or HSD17B11 or AKR1C4 or HSD17B8 or AKR1B15 or RDH14 | 10837478
MAR01097 | 15-oxo-lipoxin A4 + H+ + NADH <-> lipoxin A4 + NAD+ | cytosol | 1.1.1.141 | HPGD | -
MAR01099 | 13,14-dihydro-15-oxo-lipoxin A4 + H+ + NADPH <-> 13,14-dihydro-lipoxin A4 + NADP+ | cytosol | 1.1.1.141 | HPGD | -
MAR01101 | leukotriene B4 + NAD+ -> 12-keto-LTB4 + H+ + NADH | mitochondria | 1.1.1.184 | DHRS4 or CBR1 or CBR3 | 9862787, 11368003, 9799565
MAR01120 | 12-keto-LTB4 + GSH <-> 12-oxo-c-LTB3 | mitochondria | 2.5.1.18 | MGST1 or GSTO2 or GSTP1 or MGST2 or GSTT2 or GSTZ1 or GSTT2B or GSTM1 or GSTM5 or GSTM3 or MGST3 or PTGES or GSTO1 or HPGDS or GSTM4 or GSTA4 or GSTA3 or GSTA5 or GSTK1 or GSTM2 or GSTA1 or GSTA2 | 8244977
MAR01124 | 10,11-dihydro-12R-hydroxy-LTC4 + NADP+ <-> 12-oxo-c-LTB3 + H+ + NADPH | mitochondria | 1.1.1.184 | DHRS4 or CBR1 or CBR3 | 8244977
MAR01229 | 12-keto-LTB4 + H+ + NADH -> 10,11-dihydro-12-oxo-LTB4 + NAD+ | mitochondria | 1.3.1.- | PTGR1 or HSD17B12 or TECRL | 9862787, 8244977 Closed in the default model.
MAR01232 | 10,11-dihydro-12-oxo-LTB4 + H+ + NADPH -> 10,11-dihydro-LTB4 + NADP+ | mitochondria | 1.1.1.184 | DHRS4 or CBR1 or CBR3 | 9862787, 8244977 Closed in the default model.
MAR01102 | leukotriene B4 + NADP+ -> 12-keto-LTB4 + H+ + NADPH | mitochondria | 1.1.1.184 | DHRS4 or CBR1 or CBR3 | 7929234, 1326548 Closed in the default model.
MAR01103 | leukotriene B4 + NAD+ -> 12-keto-LTB4 + H+ + NADH | endoplasmic reticulum | 1.1.1.184 | DHRS4 or CBR1 or CBR3 | 9862787, 11368003, 9799565
MAR01108 | 12-keto-LTB4 + H+ + NADPH + O2 -> 12-oxo-20-hydroxy-LTB4 + H2O + NADP+ | endoplasmic reticulum | 1.14.13.30 | CYP4F11 or CYP4F22 or CYP4F2 or CYP4F8 or CYP4F3 | 9799565, 9862787, 11368003
MAR01110 | 12-oxo-20-hydroxy-LTB4 + H+ + NADPH + O2 -> 12-oxo-20-dihydroxy-LTB4 + H2O + NADP+ | endoplasmic reticulum | 1.14.13.30 | CYP4F11 or CYP4F22 or CYP4F2 or CYP4F8 or CYP4F3 | 9799565, 9862787, 11368003
MAR01112 | 12-oxo-20-dihydroxy-LTB4 + H+ + NADPH + O2 -> 12-oxo-20-trihydroxy-LTB4 + H2O + NADP+ | endoplasmic reticulum | 1.14.13.30 | CYP4F11 or CYP4F22 or CYP4F2 or CYP4F8 or CYP4F3 | 9799565, 9862787, 11368003
MAR01115 | 12-oxo-20-carboxy-LTB4 + H+ + H2O <-> 12-oxo-20-trihydroxy-LTB4 | endoplasmic reticulum | - | - | 9799565, 9862787, 11368003
MAR01121 | 12-keto-LTB4 + GSH <-> 12-oxo-c-LTB3 | endoplasmic reticulum | 2.5.1.18 | MGST1 or GSTO2 or GSTP1 or MGST2 or GSTT2 or GSTZ1 or GSTT2B or GSTM1 or GSTM5 or GSTM3 or MGST3 or PTGES or GSTO1 or HPGDS or GSTM4 or GSTA4 or GSTA3 or GSTA5 or GSTK1 or GSTM2 or GSTA1 or GSTA2 | 8244977
MAR01105 | leukotriene B4 + NADP+ -> 12-keto-LTB4 + H+ + NADPH | peroxisome | 1.1.1.184 | DHRS4 or CBR1 or CBR3 | 7929234, 1326548
MAR01122 | 12-keto-LTB4 + GSH <-> 12-oxo-c-LTB3 | peroxisome | 2.5.1.18 | MGST1 or GSTO2 or GSTP1 or MGST2 or GSTT2 or GSTZ1 or GSTT2B or GSTM1 or GSTM5 or GSTM3 or MGST3 or PTGES or GSTO1 or HPGDS or GSTM4 or GSTA4 or GSTA3 or GSTA5 or GSTK1 or GSTM2 or GSTA1 or GSTA2 | 8244977
MAR01125 | 10,11-dihydro-12R-hydroxy-LTC4 + NADP+ <-> 12-oxo-c-LTB3 + H+ + NADPH | peroxisome | 1.1.1.184 | DHRS4 or CBR1 or CBR3 | 8244977
MAR01230 | 12-keto-LTB4 + H+ + NADH -> 10,11-dihydro-12-oxo-LTB4 + NAD+ | peroxisome | 1.3.1.- | PTGR1 or HSD17B12 or TECRL | 9862787, 8244977
MAR01233 | 10,11-dihydro-12-oxo-LTB4 + H+ + NADPH -> 10,11-dihydro-LTB4 + NADP+ | peroxisome | 1.1.1.184 | DHRS4 or CBR1 or CBR3 | 9862787, 8244977 Closed in the default model.
MAR01282 | 10,11-dihydro-12-epi-LTB4 + NADP+ <-> 10,11-dihydro-12-oxo-LTB4 + H+ + NADPH | peroxisome | 1.1.1.184 | DHRS4 or CBR1 or CBR3 | -
MAR01106 | leukotriene B4 + NAD+ -> 12-keto-LTB4 + H+ + NADH | peroxisome | 1.1.1.184 | DHRS4 or CBR1 or CBR3 | 9862787, 11368003, 9799565 Closed in the default model.
MAR01116 | 12-oxo-10,11-dihydro-20-COOH-LTB4 + NADP+ <-> 12-oxo-20-carboxy-LTB4 + H+ + NADPH | cytosol | 1.1.1.184 | DHRS4 or CBR1 or CBR3 | 8244977, 9862787
MAR01117 | 12-oxo-10,11-dihydro-20-COOH-LTB4 + NADP+ <-> 12-oxo-20-carboxy-LTB4 + H+ + NADPH | endoplasmic reticulum | 1.1.1.184 | DHRS4 or CBR1 or CBR3 | 8244977, 9862787
MAR01127 | H+ + leukotriene B4 + NADPH + O2 -> 20-OH-LTB4 + H2O + NADP+ | mitochondria | 1.14.13.30 | CYP4F11 or CYP4F22 or CYP4F2 or CYP4F8 or CYP4F3 | - Closed in the default model.
MAR01130 | 20-OH-LTB4 + NAD+ -> 20-oxo-LTB4 + H+ + NADH | mitochondria | 1.1.1.1 | ADHFE1 or ADH6 or ADH1A or ADH7 or ADH1B or ADH5 or ADH4 or ADH1C | 9862787, 11368003, 9799565 Closed in the default model.
MAR01128 | H+ + leukotriene B4 + NADPH + O2 -> 20-OH-LTB4 + H2O + NADP+ | endoplasmic reticulum | 1.14.13.30 | CYP4F11 or CYP4F22 or CYP4F2 or CYP4F8 or CYP4F3 | - Closed in the default model.
MAR01131 | 20-OH-LTB4 + NAD+ -> 20-oxo-LTB4 + H+ + NADH | endoplasmic reticulum | 1.1.1.1 | ADHFE1 or ADH6 or ADH1A or ADH7 or ADH1B or ADH5 or ADH4 or ADH1C | 9862787, 11368003, 9799565 Closed in the default model.
MAR01138 | 20-OH-LTB4 + H+ + NADPH + O2 -> 20-dihydroxy-LTB4 + H2O + NADP+ | endoplasmic reticulum | 1.14.13.30 | CYP4F11 or CYP4F22 or CYP4F2 or CYP4F8 or CYP4F3 | 9799565, 9862787, 11368003 Closed in the default model.
MAR01136 | 20-dihydroxy-LTB4 -> 20-oxo-LTB4 + H2O | endoplasmic reticulum | - | - | 9799565, 9862787, 11368003 Closed in the default model.
MAR01140 | 20-dihydroxy-LTB4 + H+ + NADPH + O2 -> 20-trihydroxy-LTB4 + H2O + NADP+ | endoplasmic reticulum | 1.14.13.30 | CYP4F11 or CYP4F22 or CYP4F2 or CYP4F8 or CYP4F3 | 9799565, 9862787, 11368003 Closed in the default model.
MAR01134 | 20-COOH-LTB4 + 2 H+ + NADH -> 20-oxo-LTB4 + H2O + NAD+ | endoplasmic reticulum | 1.2.1.3 | ALDH3A2 or ALDH2 or ALDH1B1 or ALDH9A1 or ALDH7A1 | 9799565, 9862787, 11368003 Closed in the default model.
MAR01142 | 20-COOH-LTB4 + H+ + H2O -> 20-trihydroxy-LTB4 | endoplasmic reticulum | - | - | 9799565, 9862787, 11368003 Closed in the default model.
MAR01146 | 5-oxo-6-trans-LTB4 + H+ + NADPH <-> 6-trans-LTB4 + NADP+ | cytosol | 1.1.1.184 | DHRS4 or CBR1 or CBR3 | 9694844
MAR01147 | 5-oxo-6-trans-LTB4 + H+ + NADPH <-> 6-trans-LTB4 + NADP+ | mitochondria | 1.1.1.184 | DHRS4 or CBR1 or CBR3 | 9694844
MAR01148 | 5-oxo-6-trans-LTB4 + H+ + NADPH <-> 6-trans-LTB4 + NADP+ | peroxisome | 1.1.1.184 | DHRS4 or CBR1 or CBR3 | 9694844
MAR01149 | 5-oxo-6-trans-LTB4 + H+ + NADPH <-> 6,7-dihydro-5-oxo-LTB4 + NADP+ | cytosol | - | CYP3A43 or CYP2D6 or CYP3A5 or CYP2C18 or CYP2E1 or CYP2J2 or CYP19A1 or CYP1B1 or CYP2C9 or CYP2C8 or CYP1A1 or CYP1A2 or CYP4B1 or CYP2U1 or CYP3A4 or CYP3A7 or CYP2S1 or CYP4F11 or CYP4Z1 or CYP4F12 or CYP4X1 or CYP4F8 or CYP2B6 or CYP2F1 or CYP2A13 or CYP2A7 or CYP2A6 or CYP3A7-CYP3A51P | -
MAR01153 | 6,7-dihydro-5-oxo-LTB4 + H+ + NADPH <-> 6,7-dihydro-LTB4 + NADP+ | cytosol | 1.14.14.1 | CYP3A43 or CYP2D6 or CYP3A5 or CYP2C18 or CYP2E1 or CYP2J2 or CYP19A1 or CYP1B1 or CYP2C9 or CYP2C8 or CYP1A1 or CYP1A2 or CYP4B1 or CYP2U1 or CYP3A4 or CYP3A7 or CYP2C19 or CYP2S1 or CYP4F11 or CYP4Z1 or CYP4F12 or CYP4X1 or CYP4F8 or CYP2B6 or CYP2F1 or CYP2A13 or CYP2A7 or CYP2A6 or CYP3A7-CYP3A51P | 9694844
MAR01157 | 5-oxo-12(R)-hydroxy-eicosa-(8E,10E,14Z)-trienoyl-CoA + AMP + PPi <-> 6,7-dihydro-5-oxo-LTB4 + ATP + CoA | cytosol | 6.2.1.3 | ACSL4 or ACSBG1 or ACSL3 or ACSBG2 or SLC27A2 or ACSL1 or ACSL6 or ACSL5 or MEIKIN | 9784915
MAR01150 | 5-oxo-6-trans-LTB4 + H+ + NADPH <-> 6,7-dihydro-5-oxo-LTB4 + NADP+ | mitochondria | - | CYP3A43 or CYP2D6 or CYP3A5 or CYP2C18 or CYP2E1 or CYP2J2 or CYP19A1 or CYP1B1 or CYP2C9 or CYP2C8 or CYP1A1 or CYP1A2 or CYP4B1 or CYP2U1 or CYP3A4 or CYP3A7 or CYP2S1 or CYP4F11 or CYP4Z1 or CYP4F12 or CYP4X1 or CYP4F8 or CYP2B6 or CYP2F1 or CYP2A13 or CYP2A7 or CYP2A6 or CYP3A7-CYP3A51P | -
MAR01154 | 6,7-dihydro-5-oxo-LTB4 + H+ + NADPH <-> 6,7-dihydro-LTB4 + NADP+ | mitochondria | 1.14.14.1 | CYP3A43 or CYP2D6 or CYP3A5 or CYP2C18 or CYP2E1 or CYP2J2 or CYP19A1 or CYP1B1 or CYP2C9 or CYP2C8 or CYP1A1 or CYP1A2 or CYP4B1 or CYP2U1 or CYP3A4 or CYP3A7 or CYP2C19 or CYP2S1 or CYP4F11 or CYP4Z1 or CYP4F12 or CYP4X1 or CYP4F8 or CYP2B6 or CYP2F1 or CYP2A13 or CYP2A7 or CYP2A6 or CYP3A7-CYP3A51P | 9694844
MAR01158 | 5-oxo-12(R)-hydroxy-eicosa-(8E,10E,14Z)-trienoyl-CoA + AMP + PPi <-> 6,7-dihydro-5-oxo-LTB4 + ATP + CoA | mitochondria | 6.2.1.3 | ACSL4 or ACSBG1 or ACSL3 or ACSBG2 or SLC27A2 or ACSL1 or ACSL6 or ACSL5 or MEIKIN | 9784915
MAR01151 | 5-oxo-6-trans-LTB4 + H+ + NADPH <-> 6,7-dihydro-5-oxo-LTB4 + NADP+ | endoplasmic reticulum | - | CYP3A43 or CYP2D6 or CYP3A5 or CYP2C18 or CYP2E1 or CYP2J2 or CYP19A1 or CYP1B1 or CYP2C9 or CYP2C8 or CYP1A1 or CYP1A2 or CYP4B1 or CYP2U1 or CYP3A4 or CYP3A7 or CYP2S1 or CYP4F11 or CYP4Z1 or CYP4F12 or CYP4X1 or CYP4F8 or CYP2B6 or CYP2F1 or CYP2A13 or CYP2A7 or CYP2A6 or CYP3A7-CYP3A51P | -
MAR01155 | 6,7-dihydro-5-oxo-LTB4 + H+ + NADPH <-> 6,7-dihydro-LTB4 + NADP+ | endoplasmic reticulum | 1.14.14.1 | CYP3A43 or CYP2D6 or CYP3A5 or CYP2C18 or CYP2E1 or CYP2J2 or CYP19A1 or CYP1B1 or CYP2C9 or CYP2C8 or CYP1A1 or CYP1A2 or CYP4B1 or CYP2U1 or CYP3A4 or CYP3A7 or CYP2C19 or CYP2S1 or CYP4F11 or CYP4Z1 or CYP4F12 or CYP4X1 or CYP4F8 or CYP2B6 or CYP2F1 or CYP2A13 or CYP2A7 or CYP2A6 or CYP3A7-CYP3A51P | 9694844
MAR01152 | 5-oxo-6-trans-LTB4 + H+ + NADPH <-> 6,7-dihydro-5-oxo-LTB4 + NADP+ | peroxisome | - | CYP3A43 or CYP2D6 or CYP3A5 or CYP2C18 or CYP2E1 or CYP2J2 or CYP19A1 or CYP1B1 or CYP2C9 or CYP2C8 or CYP1A1 or CYP1A2 or CYP4B1 or CYP2U1 or CYP3A4 or CYP3A7 or CYP2S1 or CYP4F11 or CYP4Z1 or CYP4F12 or CYP4X1 or CYP4F8 or CYP2B6 or CYP2F1 or CYP2A13 or CYP2A7 or CYP2A6 or CYP3A7-CYP3A51P | -
MAR01156 | 6,7-dihydro-5-oxo-LTB4 + H+ + NADPH <-> 6,7-dihydro-LTB4 + NADP+ | peroxisome | 1.14.14.1 | CYP3A43 or CYP2D6 or CYP3A5 or CYP2C18 or CYP2E1 or CYP2J2 or CYP19A1 or CYP1B1 or CYP2C9 or CYP2C8 or CYP1A1 or CYP1A2 or CYP4B1 or CYP2U1 or CYP3A4 or CYP3A7 or CYP2C19 or CYP2S1 or CYP4F11 or CYP4Z1 or CYP4F12 or CYP4X1 or CYP4F8 or CYP2B6 or CYP2F1 or CYP2A13 or CYP2A7 or CYP2A6 or CYP3A7-CYP3A51P | 9694844
MAR01159 | 5-oxo-12(R)-hydroxy-eicosa-(8E,10E,14Z)-trienoyl-CoA + AMP + PPi -> 6,7-dihydro-5-oxo-LTB4 + ATP + CoA | endoplasmic reticulum | 6.2.1.3 | ACSL4 or ACSBG1 or ACSL3 or ACSBG2 or SLC27A2 or ACSL1 or ACSL6 or ACSL5 or MEIKIN | 9784915 Closed in the default model.
MAR01160 | 5-oxo-12(R)-hydroxy-eicosa-(8E,10E,14Z)-trienoyl-CoA + AMP + PPi -> 6,7-dihydro-5-oxo-LTB4 + ATP + CoA | peroxisome | 6.2.1.3 | ACSL4 or ACSBG1 or ACSL3 or ACSBG2 or SLC27A2 or ACSL1 or ACSL6 or ACSL5 or MEIKIN | 9784915 Closed in the default model.
MAR01161 | 5-oxo-12(R)-hydroxy-eicosa-(8E,10E,14Z)-trienoyl-CoA + O2 -> 5-oxo-12(R)-hydroxy-eicosa-(2E,8E,10E,14Z)-tetraenoyl-CoA + H2O2 | mitochondria | 1.3.3.6 | ACOX3 or ACOX1 | 7649996
MAR01163 | 5-oxo-12(R)-hydroxy-eicosa-(2E,8E,10E,14Z)-tetraenoyl-CoA + H2O -> 3(S),12(R)-dihydroxy-5-oxo-eicosa-(8E,10E,14Z)-trienoyl-CoA | mitochondria | 4.2.1.17 | HADHA and EHHADH and ECHS1 | 7649996
MAR01165 | 3(S),12(R)-dihydroxy-5-oxo-eicosa-(8E,10E,14Z)-trienoyl-CoA + NAD+ -> 3,5-dioxo-12(R)-hydroxy-eicosa-(8E,10E,14Z)-trienoyl-CoA + H+ + NADH | mitochondria | 1.1.1.35, 1.1.1.211 | HSD17B10 and HADHA and HADH | 7649996
MAR01167 | 3,5-dioxo-12(R)-hydroxy-eicosa-(8E,10E,14Z)-trienoyl-CoA + CoA -> 3-oxo-10(R)-hydroxy-octadeca-(6E,8E,12Z)-trienoyl-CoA + acetyl-CoA | mitochondria | 2.3.1.16, 1.1.1.211 | HADHA and HADHB and ACAA2 | 7649996
MAR01170 | 3-oxo-10(R)-hydroxy-octadeca-(6E,8E,12Z)-trienoyl-CoA + H2O -> 3-oxo-10(R)-hydroxy-octadeca-(6E,8E,12Z)-trienoate + CoA + H+ | mitochondria | 3.1.2.2 | ACOT7 or ACOT2 or BAAT or ACOT4 or ACOT1 or ACOT6 | 11673457
MAR01162 | 5-oxo-12(R)-hydroxy-eicosa-(8E,10E,14Z)-trienoyl-CoA + O2 -> 5-oxo-12(R)-hydroxy-eicosa-(2E,8E,10E,14Z)-tetraenoyl-CoA + H2O2 | peroxisome | 1.3.3.6 | ACOX3 or ACOX1 | 7649996
MAR01164 | 5-oxo-12(R)-hydroxy-eicosa-(2E,8E,10E,14Z)-tetraenoyl-CoA + H2O -> 3(S),12(R)-dihydroxy-5-oxo-eicosa-(8E,10E,14Z)-trienoyl-CoA | peroxisome | 4.2.1.17 | HADHA and EHHADH and ECI1 and ECI2 | 7649996
MAR01166 | 3(S),12(R)-dihydroxy-5-oxo-eicosa-(8E,10E,14Z)-trienoyl-CoA + NAD+ -> 3,5-dioxo-12(R)-hydroxy-eicosa-(8E,10E,14Z)-trienoyl-CoA + H+ + NADH | peroxisome | 1.1.1.35, 1.1.1.211 | ACAA1 and EHHADH and HSD17B4 | 7649996
MAR01168 | 3,5-dioxo-12(R)-hydroxy-eicosa-(8E,10E,14Z)-trienoyl-CoA + CoA -> 3-oxo-10(R)-hydroxy-octadeca-(6E,8E,12Z)-trienoyl-CoA + acetyl-CoA | peroxisome | 2.3.1.16 | ACAA1 and MYO5B | 7649996
MAR01171 | 3-oxo-10(R)-hydroxy-octadeca-(6E,8E,12Z)-trienoyl-CoA + H2O -> 3-oxo-10(R)-hydroxy-octadeca-(6E,8E,12Z)-trienoate + CoA + H+ | peroxisome | 3.1.2.2 | ACOT7 or ACOT2 or BAAT or ACOT4 or ACOT1 or ACOT6 | 11673457
MAR01186 | 5-oxo-(6E)-12-epi-LTB4 <-> 5-oxo-12-HETE | cytosol | - | - | 1326548, 7929234
MAR01190 | 5-oxo-(6E)-12-epi-LTB4 + H+ + NADPH <-> 6-trans-12-epi-LTB4 + NADP+ | cytosol | 1.1.1.184 | DHRS4 or CBR1 or CBR3 | 9694844
MAR01191 | 5-oxo-(6E)-12-epi-LTB4 + H+ + NADPH <-> 6-trans-12-epi-LTB4 + NADP+ | mitochondria | 1.1.1.184 | DHRS4 or CBR1 or CBR3 | 9694844
MAR01192 | 5-oxo-(6E)-12-epi-LTB4 + H+ + NADPH <-> 6-trans-12-epi-LTB4 + NADP+ | peroxisome | 1.1.1.184 | DHRS4 or CBR1 or CBR3 | 9694844
MAR01193 | 5-oxo-(6E)-12-epi-LTB4 + H+ + NADPH <-> 6,7-dihydro-5-oxo-12-epi-LTB4 + NADP+ | cytosol | 1.14.14.1 | CYP3A43 or CYP2D6 or CYP3A5 or CYP2C18 or CYP2E1 or CYP2J2 or CYP19A1 or CYP1B1 or CYP2C9 or CYP2C8 or CYP1A1 or CYP1A2 or CYP4B1 or CYP2U1 or CYP3A4 or CYP3A7 or CYP2C19 or CYP2S1 or CYP4F11 or CYP4Z1 or CYP4F12 or CYP4X1 or CYP4F8 or CYP2B6 or CYP2F1 or CYP2A13 or CYP2A7 or CYP2A6 or CYP3A7-CYP3A51P | 9694844
MAR01197 | 6,7-dihydro-12-epi-LTB4 + NADP+ <-> 6,7-dihydro-5-oxo-12-epi-LTB4 + H+ + NADPH | cytosol | - | - | -
MAR01200 | 5-oxo-12(S)-hydroxy-eicosa-(8E,10E,14Z)-trienoyl-CoA + AMP + PPi <-> 6,7-dihydro-5-oxo-12-epi-LTB4 + ATP + CoA | cytosol | 6.2.1.3 | ACSL4 or ACSBG1 or ACSL3 or ACSBG2 or SLC27A2 or ACSL1 or ACSL6 or ACSL5 or MEIKIN | 9784915
MAR01194 | 5-oxo-(6E)-12-epi-LTB4 + H+ + NADPH <-> 6,7-dihydro-5-oxo-12-epi-LTB4 + NADP+ | mitochondria | 1.14.14.1 | CYP3A43 or CYP2D6 or CYP3A5 or CYP2C18 or CYP2E1 or CYP2J2 or CYP19A1 or CYP1B1 or CYP2C9 or CYP2C8 or CYP1A1 or CYP1A2 or CYP4B1 or CYP2U1 or CYP3A4 or CYP3A7 or CYP2C19 or CYP2S1 or CYP4F11 or CYP4Z1 or CYP4F12 or CYP4X1 or CYP4F8 or CYP2B6 or CYP2F1 or CYP2A13 or CYP2A7 or CYP2A6 or CYP3A7-CYP3A51P | 9694844
MAR01198 | 6,7-dihydro-12-epi-LTB4 + NADP+ <-> 6,7-dihydro-5-oxo-12-epi-LTB4 + H+ + NADPH | mitochondria | - | - | -
MAR01201 | 5-oxo-12(S)-hydroxy-eicosa-(8E,10E,14Z)-trienoyl-CoA + AMP + PPi <-> 6,7-dihydro-5-oxo-12-epi-LTB4 + ATP + CoA | mitochondria | 6.2.1.3 | ACSL4 or ACSBG1 or ACSL3 or ACSBG2 or SLC27A2 or ACSL1 or ACSL6 or ACSL5 or MEIKIN | 9784915
MAR01195 | 5-oxo-(6E)-12-epi-LTB4 + H+ + NADPH <-> 6,7-dihydro-5-oxo-12-epi-LTB4 + NADP+ | endoplasmic reticulum | 1.14.14.1 | CYP3A43 or CYP2D6 or CYP3A5 or CYP2C18 or CYP2E1 or CYP2J2 or CYP19A1 or CYP1B1 or CYP2C9 or CYP2C8 or CYP1A1 or CYP1A2 or CYP4B1 or CYP2U1 or CYP3A4 or CYP3A7 or CYP2C19 or CYP2S1 or CYP4F11 or CYP4Z1 or CYP4F12 or CYP4X1 or CYP4F8 or CYP2B6 or CYP2F1 or CYP2A13 or CYP2A7 or CYP2A6 or CYP3A7-CYP3A51P | 9694844
MAR01202 | 5-oxo-12(S)-hydroxy-eicosa-(8E,10E,14Z)-trienoyl-CoA + AMP + PPi <-> 6,7-dihydro-5-oxo-12-epi-LTB4 + ATP + CoA | endoplasmic reticulum | 6.2.1.3 | ACSL4 or ACSBG1 or ACSL3 or ACSBG2 or SLC27A2 or ACSL1 or ACSL6 or ACSL5 or MEIKIN | 9784915
MAR01196 | 5-oxo-(6E)-12-epi-LTB4 + H+ + NADPH <-> 6,7-dihydro-5-oxo-12-epi-LTB4 + NADP+ | peroxisome | 1.14.14.1 | CYP3A43 or CYP2D6 or CYP3A5 or CYP2C18 or CYP2E1 or CYP2J2 or CYP19A1 or CYP1B1 or CYP2C9 or CYP2C8 or CYP1A1 or CYP1A2 or CYP4B1 or CYP2U1 or CYP3A4 or CYP3A7 or CYP2C19 or CYP2S1 or CYP4F11 or CYP4Z1 or CYP4F12 or CYP4X1 or CYP4F8 or CYP2B6 or CYP2F1 or CYP2A13 or CYP2A7 or CYP2A6 or CYP3A7-CYP3A51P | 9694844
MAR01199 | 6,7-dihydro-12-epi-LTB4 + NADP+ <-> 6,7-dihydro-5-oxo-12-epi-LTB4 + H+ + NADPH | peroxisome | - | - | -
MAR01203 | 5-oxo-12(S)-hydroxy-eicosa-(8E,10E,14Z)-trienoyl-CoA + AMP + PPi <-> 6,7-dihydro-5-oxo-12-epi-LTB4 + ATP + CoA | peroxisome | 6.2.1.3 | ACSL4 or ACSBG1 or ACSL3 or ACSBG2 or SLC27A2 or ACSL1 or ACSL6 or ACSL5 or MEIKIN | 9784915
MAR01204 | 5-oxo-12(S)-hydroxy-eicosa-(8E,10E,14Z)-trienoyl-CoA + O2 -> 5-oxo-12(S)-hydroxy-eicosa-(2E,8E,10E,14Z)-tetraenoyl-CoA + H2O2 | mitochondria | 1.3.3.6 | ACOX3 or ACOX1 | 7649996
MAR01206 | 5-oxo-12(S)-hydroxy-eicosa-(2E,8E,10E,14Z)-tetraenoyl-CoA + H2O -> 3(S),12(S)-dihydroxy-5-oxo-eicosa-(8E,10E,14Z)-trienoyl-CoA | mitochondria | 4.2.1.17 | HADHA and EHHADH and ECHS1 | 7649996
MAR01208 | 3(S),12(S)-dihydroxy-5-oxo-eicosa-(8E,10E,14Z)-trienoyl-CoA + NAD+ -> 3,5-dioxo-12(S)-hydroxy-eicosa-(8E,10E,14Z)-trienoyl-CoA + H+ + NADH | mitochondria | 1.1.1.35, 1.1.1.211 | HSD17B10 and HADHA and HADH | 7649996
MAR01210 | 3,5-dioxo-12(S)-hydroxy-eicosa-(8E,10E,14Z)-trienoyl-CoA + CoA -> 3-oxo-10(S)-hydroxy-octadeca-(6E,8E,12Z)-trienoyl-CoA + acetyl-CoA | mitochondria | 2.3.1.16, 1.1.1.211 | HADHA and HADHB and ACAA2 | 7649996
MAR01212 | 3-oxo-10(S)-hydroxy-octadeca-(6E,8E,12Z)-trienoyl-CoA + H2O -> 3-oxo-10(S)-hydroxy-octadeca-(6E,8E,12Z)-trienoate + CoA + H+ | mitochondria | 3.1.2.2 | ACOT7 or ACOT2 or BAAT or ACOT4 or ACOT1 or ACOT6 | 11673457
MAR01205 | 5-oxo-12(S)-hydroxy-eicosa-(8E,10E,14Z)-trienoyl-CoA + O2 -> 5-oxo-12(S)-hydroxy-eicosa-(2E,8E,10E,14Z)-tetraenoyl-CoA + H2O2 | peroxisome | 1.3.3.6 | ACOX3 or ACOX1 | 7649996
MAR01207 | 5-oxo-12(S)-hydroxy-eicosa-(2E,8E,10E,14Z)-tetraenoyl-CoA + H2O -> 3(S),12(S)-dihydroxy-5-oxo-eicosa-(8E,10E,14Z)-trienoyl-CoA | peroxisome | 4.2.1.17 | HADHA and EHHADH and ECI1 and ECI2 | 7649996
MAR01209 | 3(S),12(S)-dihydroxy-5-oxo-eicosa-(8E,10E,14Z)-trienoyl-CoA + NAD+ -> 3,5-dioxo-12(S)-hydroxy-eicosa-(8E,10E,14Z)-trienoyl-CoA + H+ + NADH | peroxisome | 1.1.1.35, 1.1.1.211 | ACAA1 and EHHADH and HSD17B4 | 7649996
MAR01211 | 3,5-dioxo-12(S)-hydroxy-eicosa-(8E,10E,14Z)-trienoyl-CoA + CoA -> 3-oxo-10(S)-hydroxy-octadeca-(6E,8E,12Z)-trienoyl-CoA + acetyl-CoA | peroxisome | 2.3.1.16 | ACAA1 and MYO5B | 7649996
MAR01213 | 3-oxo-10(S)-hydroxy-octadeca-(6E,8E,12Z)-trienoyl-CoA + H2O -> 3-oxo-10(S)-hydroxy-octadeca-(6E,8E,12Z)-trienoate + CoA + H+ | peroxisome | 3.1.2.2 | ACOT7 or ACOT2 or BAAT or ACOT4 or ACOT1 or ACOT6 | 11673457
MAR01245 | 20-COOH-10,11-dihydro-LTB4 + NADP+ -> 20-COOH-LTB4 + H+ + NADPH | mitochondria | 1.1.1.184 | DHRS4 or CBR1 or CBR3 | 9862787, 8847485
MAR01133 | 20-COOH-LTB4 + 2 H+ + NADH -> 20-oxo-LTB4 + H2O + NAD+ | mitochondria | 1.2.1.3 | ALDH3A2 or ALDH2 or ALDH1B1 or ALDH9A1 or ALDH7A1 | 9799565, 9862787, 11368003 Closed in the default model.
MAR01247 | 20-COOH-LTB4 + CoA + FAD + H2O + NAD+ -> 18-COOH-LTB4 + acetyl-CoA + FADH2 + H+ + NADH | mitochondria | - | - | -
MAR01249 | 20-COOH-LTB4 + ATP + CoA <-> 20-CoA-20-oxo-LTB4 + AMP + PPi | mitochondria | 6.2.1.3 | ACSL4 or ACSBG1 or ACSL3 or ACSBG2 or SLC27A2 or ACSL1 or ACSL6 or ACSL5 or MEIKIN | 9784915
MAR01253 | 20-CoA-20-oxo-LTB4 + O2 -> (18E)-20-oxo-20-CoA-LTB4 + H2O2 | mitochondria | 1.3.3.6 | ACOX3 or ACOX1 | 12054595
MAR01255 | (18E)-20-oxo-20-CoA-LTB4 + H2O -> 20-CoA-20-oxo-18r-hydroxy-LTB4 | mitochondria | 4.2.1.17 | HADHA and EHHADH and ECHS1 | 12054595
MAR01257 | 20-CoA-20-oxo-18r-hydroxy-LTB4 + NAD+ -> 18,20-dioxo-20-CoA-LTB4 + H+ + NADH | mitochondria | 1.1.1.35, 1.1.1.211 | HSD17B10 and HADHA and HADH | 12054595
MAR01259 | 18,20-dioxo-20-CoA-LTB4 + CoA -> 18-CoA-18-oxo-dinor-LTB4 + acetyl-CoA | mitochondria | 2.3.1.16, 1.1.1.211 | HADHA and HADHB and ACAA2 | 12054595
MAR01261 | 18-CoA-18-oxo-dinor-LTB4 + H2O -> CoA + H+ + omega-carboxy-trinor-LTB4 | mitochondria | 3.1.2.2 | ACOT7 or ACOT2 or BAAT or ACOT4 or ACOT1 or ACOT6 | 11673457
MAR01246 | 20-COOH-10,11-dihydro-LTB4 + NADP+ -> 20-COOH-LTB4 + H+ + NADPH | peroxisome | 1.1.1.184 | DHRS4 or CBR1 or CBR3 | 9862787, 8847485 Closed in the default model.
MAR01251 | 20-COOH-LTB4 + ATP + CoA <-> 20-CoA-20-oxo-LTB4 + AMP + PPi | peroxisome | 6.2.1.3 | ACSL4 or ACSBG1 or ACSL3 or ACSBG2 or SLC27A2 or ACSL1 or ACSL6 or ACSL5 or MEIKIN | 9784915
MAR01254 | 20-CoA-20-oxo-LTB4 + O2 -> (18E)-20-oxo-20-CoA-LTB4 + H2O2 | peroxisome | 1.3.3.6 | ACOX3 or ACOX1 | 12054595
MAR01256 | (18E)-20-oxo-20-CoA-LTB4 + H2O -> 20-CoA-20-oxo-18r-hydroxy-LTB4 | peroxisome | 4.2.1.17 | HADHA and EHHADH and ECI1 and ECI2 | 12054595
MAR01258 | 20-CoA-20-oxo-18r-hydroxy-LTB4 + NAD+ -> 18,20-dioxo-20-CoA-LTB4 + H+ + NADH | peroxisome | 1.1.1.35, 1.1.1.211 | ACAA1 and EHHADH and HSD17B4 | 12054595
MAR01260 | 18,20-dioxo-20-CoA-LTB4 + CoA -> 18-CoA-18-oxo-dinor-LTB4 + acetyl-CoA | peroxisome | 2.3.1.16 | ACAA1 and MYO5B | 12054595
MAR01262 | 18-CoA-18-oxo-dinor-LTB4 + H2O -> CoA + H+ + omega-carboxy-trinor-LTB4 | peroxisome | 3.1.2.2 | ACOT7 or ACOT2 or BAAT or ACOT4 or ACOT1 or ACOT6 | 11673457
MAR01250 | 20-COOH-LTB4 + ATP + CoA -> 20-CoA-20-oxo-LTB4 + AMP + PPi | endoplasmic reticulum | 6.2.1.3 | ACSL4 or ACSBG1 or ACSL3 or ACSBG2 or SLC27A2 or ACSL1 or ACSL6 or ACSL5 or MEIKIN | 9784915 Closed in the default model.
MAR01263 | 10,11-dihydro-LTB4-CoA + AMP + PPi -> 10,11-dihydro-LTB4 + ATP + CoA | cytosol | 6.2.1.3 | ACSL4 or ACSBG1 or ACSL3 or ACSBG2 or SLC27A2 or ACSL1 or ACSL6 or ACSL5 or MEIKIN | 9784915 Closed in the default model.
MAR01264 | 10,11-dihydro-LTB4-CoA + AMP + PPi -> 10,11-dihydro-LTB4 + ATP + CoA | mitochondria | 6.2.1.3 | ACSL4 or ACSBG1 or ACSL3 or ACSBG2 or SLC27A2 or ACSL1 or ACSL6 or ACSL5 or MEIKIN | 9784915 Closed in the default model.
MAR01265 | 10,11-dihydro-LTB4-CoA + AMP + PPi -> 10,11-dihydro-LTB4 + ATP + CoA | endoplasmic reticulum | 6.2.1.3 | ACSL4 or ACSBG1 or ACSL3 or ACSBG2 or SLC27A2 or ACSL1 or ACSL6 or ACSL5 or MEIKIN | 9784915 Closed in the default model.
MAR01235 | 10,11-dihydro-LTB4 + H+ + NADPH + O2 -> 20-OH-10,11-dihydro-LTB4 + H2O + NADP+ | endoplasmic reticulum | 1.14.13.30 | CYP4F11 or CYP4F22 or CYP4F2 or CYP4F8 or CYP4F3 | 9862787, 8244977 Closed in the default model.
MAR01237 | 20-OH-10,11-dihydro-LTB4 + H+ + NADPH + O2 -> 10,11-dihydro-20-dihydroxy-LTB4 + H2O + NADP+ | endoplasmic reticulum | 1.14.13.30 | CYP4F11 or CYP4F22 or CYP4F2 or CYP4F8 or CYP4F3 | 9862787, 8244977 Closed in the default model.
MAR01239 | 10,11-dihydro-20-dihydroxy-LTB4 + H+ + NADPH + O2 -> 10,11-dihydro-20-trihydroxy-LTB4 + H2O + NADP+ | endoplasmic reticulum | 1.14.13.30 | CYP4F11 or CYP4F22 or CYP4F2 or CYP4F8 or CYP4F3 | 9862787, 8244977 Closed in the default model.
MAR01266 | 10,11-dihydro-LTB4-CoA + AMP + PPi -> 10,11-dihydro-LTB4 + ATP + CoA | peroxisome | 6.2.1.3 | ACSL4 or ACSBG1 or ACSL3 or ACSBG2 or SLC27A2 or ACSL1 or ACSL6 or ACSL5 or MEIKIN | 9784915 Closed in the default model.
MAR01270 | 10,11-dihydro-LTB4-CoA + O2 -> 5(S),12(R)-dihydroxy-eicosa-2,8-trans-6,14-cis-tetraenoyl-CoA + H2O2 | mitochondria | 1.3.3.6 | ACOX3 or ACOX1 | 11368003, 9862787
MAR01272 | 5(S),12(R)-dihydroxy-eicosa-2,8-trans-6,14-cis-tetraenoyl-CoA + H2O -> 3(S),5(S),12(R)-trihydroxy-eicosa-8-trans-6,14-cis-trienoyl-CoA | mitochondria | 4.2.1.17 | HADHA and EHHADH and ECHS1 | 11368003, 9862787
MAR01274 | 3(S),5(S),12(R)-trihydroxy-eicosa-8-trans-6,14-cis-trienoyl-CoA + NAD+ -> 3-oxo-5(S),12(R)-dihydroxy-eicosa-8-trans-6,14-cis-trienoyl-CoA + H+ + NADH | mitochondria | 1.1.1.35, 1.1.1.211 | HSD17B10 and HADHA and HADH | 11368003, 9862787
MAR01276 | 3-oxo-5(S),12(R)-dihydroxy-eicosa-8-trans-6,14-cis-trienoyl-CoA + CoA -> 3(S),10(R)-OH-octadeca-6-trans-4,12-cis-trienoyl-CoA + acetyl-CoA | mitochondria | 2.3.1.16, 1.1.1.211 | HADHA and HADHB and ACAA2 | 9862787, 11368003
MAR01278 | 3(S),10(R)-OH-octadeca-6-trans-4,12-cis-trienoyl-CoA + H2O -> 3(S),10(R)-OH-octadeca-6-trans-4,12-cis-trienoate + CoA + H+ | mitochondria | 3.1.2.2 | ACOT7 or ACOT2 or BAAT or ACOT4 or ACOT1 or ACOT6 | 11673457
MAR01271 | 10,11-dihydro-LTB4-CoA + O2 -> 5(S),12(R)-dihydroxy-eicosa-2,8-trans-6,14-cis-tetraenoyl-CoA + H2O2 | peroxisome | 1.3.3.6 | ACOX3 or ACOX1 | 11368003, 9862787
MAR01273 | 5(S),12(R)-dihydroxy-eicosa-2,8-trans-6,14-cis-tetraenoyl-CoA + H2O -> 3(S),5(S),12(R)-trihydroxy-eicosa-8-trans-6,14-cis-trienoyl-CoA | peroxisome | 4.2.1.17 | HADHA and EHHADH and ECI1 and ECI2 | 11368003, 9862787
MAR01275 | 3(S),5(S),12(R)-trihydroxy-eicosa-8-trans-6,14-cis-trienoyl-CoA + NAD+ -> 3-oxo-5(S),12(R)-dihydroxy-eicosa-8-trans-6,14-cis-trienoyl-CoA + H+ + NADH | peroxisome | 1.1.1.35, 1.1.1.211 | ACAA1 and EHHADH and HSD17B4 | 11368003, 9862787
MAR01277 | 3-oxo-5(S),12(R)-dihydroxy-eicosa-8-trans-6,14-cis-trienoyl-CoA + CoA -> 3(S),10(R)-OH-octadeca-6-trans-4,12-cis-trienoyl-CoA + acetyl-CoA | peroxisome | 2.3.1.16 | ACAA1 and MYO5B | 9862787, 11368003
MAR01279 | 3(S),10(R)-OH-octadeca-6-trans-4,12-cis-trienoyl-CoA + H2O -> 3(S),10(R)-OH-octadeca-6-trans-4,12-cis-trienoate + CoA + H+ | peroxisome | 3.1.2.2 | ACOT7 or ACOT2 or BAAT or ACOT4 or ACOT1 or ACOT6 | 11673457
MAR01280 | 10,11-dihydro-12-epi-LTB4 + NADP+ -> 10,11-dihydro-12-oxo-LTB4 + H+ + NADPH | cytosol | 1.1.1.184 | DHRS4 or CBR1 or CBR3 | - Closed in the default model.
MAR01281 | 10,11-dihydro-12-epi-LTB4 + NADP+ -> 10,11-dihydro-12-oxo-LTB4 + H+ + NADPH | mitochondria | 1.1.1.184 | DHRS4 or CBR1 or CBR3 | - Closed in the default model.
MAR01285 | 10,11-dihydro-12-epi-LTB4 -> 10,11-dihydro-LTB4 | cytosol | - | - | 9862787, 8244977 Closed in the default model.
MAR01287 | H+ + leukotriene E4 + NADPH + O2 -> 20-hydroxy-LTE4 + H2O + NADP+ | peroxisome | 1.14.13.34 | - | 12054595
MAR01288 | 20-hydroxy-LTE4 + NAD+ -> 20-oxo-LTE4 + H+ + NADH | peroxisome | 1.1.1.1 | ADHFE1 or ADH6 or ADH1A or ADH7 or ADH1B or ADH5 or ADH4 or ADH1C | 12054595
MAR01289 | 20-oxo-LTE4 + H2O + NAD+ -> 20-COOH-LTE4 + 2 H+ + NADH | peroxisome | 1.2.1.3 | ALDH3A2 or ALDH2 or ALDH1B1 or ALDH9A1 or ALDH7A1 | 12054595
MAR01290 | 20-COOH-LTE4-CoA + AMP + PPi <-> 20-COOH-LTE4 + ATP + CoA | peroxisome | 6.2.1.3 | ACSL4 or ACSBG1 or ACSL3 or ACSBG2 or SLC27A2 or ACSL1 or ACSL6 or ACSL5 or MEIKIN | 9784915
MAR01291 | 20-COOH-LTE4-CoA + O2 -> (18E)-20-oxo-20-CoA-LTE4 + H2O2 | peroxisome | 1.3.3.6 | ACOX3 or ACOX1 | 12054595
MAR01292 | (18E)-20-oxo-20-CoA-LTE4 + H2O -> 18(R)-hydroxy-20-oxo-20-CoA-LTE4 | peroxisome | 4.2.1.17 | HADHA and EHHADH and ECI1 and ECI2 | 12054595
MAR01293 | 18(R)-hydroxy-20-oxo-20-CoA-LTE4 + NAD+ -> 20-COOH-18-oxo-LTE4-CoA + H+ + NADH | peroxisome | 1.1.1.35, 1.1.1.211 | ACAA1 and EHHADH and HSD17B4 | 12054595, 12054595
MAR01294 | 20-COOH-18-oxo-LTE4-CoA + CoA -> acetyl-CoA + omega-COOH-dinor-LTE4-CoA | peroxisome | 2.3.1.16 | ACAA1 and MYO5B | 12054595
MAR01295 | 18-COOH-LTE4 + CoA + H+ <-> H2O + omega-COOH-dinor-LTE4-CoA | peroxisome | 3.1.2.2 | ACOT7 or ACOT2 or BAAT or ACOT4 or ACOT1 or ACOT6 | 11673457
MAR01296 | O2 + omega-COOH-dinor-LTE4-CoA -> 18-COOH-(16E)-dinor-LTE5-CoA + H2O2 | peroxisome | 1.3.3.6 | ACAA1 or ACOX3 or ACOX1 or ACOX2 | 12054595
MAR01297 | 18-COOH-(15E)-dinor-LTE4-CoA + NADP+ <-> 18-COOH-(16E)-dinor-LTE5-CoA + H+ + NADPH | peroxisome | 1.3.1.34 | DECR1 or DECR2 | 12054595
MAR01298 | 16e-18-oxo-18-CoA-dinor-LTE4 <-> 18-COOH-(15E)-dinor-LTE4-CoA | peroxisome | 5.3.3.8 | HADHA and EHHADH and ECI1 and ECI2 | 12054595
MAR01299 | 16e-18-oxo-18-CoA-dinor-LTE4 + H2O -> 16(S)-hydroxy-18-oxo-18-CoA-LTE4 | peroxisome | 4.2.1.17 | HADHA and EHHADH and ECI1 and ECI2 | 12054595
MAR01300 | 16(S)-hydroxy-18-oxo-18-CoA-LTE4 + NAD+ -> 16,18-oxo-18-CoA-dinor-LTE4 + H+ + NADH | peroxisome | 1.1.1.35, 1.1.1.211 | ACAA1 and EHHADH and HSD17B4 | 12054595, 12054595
MAR01301 | 16e-18-oxo-18-CoA-dinor-LTE4 + CoA + H2O -> acetyl-CoA + 5 H+ + omega-COOH-tetranor-LTE3-CoA | peroxisome | 2.3.1.16 | ACAA1 and MYO5B | -
MAR01303 | 3 H+ + O2 + omega-COOH-tetranor-LTE3-CoA -> (13E)-tetranor-16-oxo-16-CoA-LTE4 + H2O2 | peroxisome | 1.3.3.6 | ACOX3 or ACOX1 | -
MAR01304 | (13E)-tetranor-16-oxo-16-CoA-LTE4 + H2O -> (13E)-tetranor-16-carboxy-LTE4 + CoA + H+ | peroxisome | 3.1.2.2 | ACOT7 or ACOT2 or BAAT or ACOT4 or ACOT1 or ACOT6 | 11673457

Genes: LTA4H, RNPEP, LTC4S, GGT5, GGT1, GGTLC2, GGT7, GGT2P, GGTLC1, GGT6, DPEP1, DPEP3, DPEP2, ZDHHC6, HHAT, LPCAT2, NAT14, SH3GLB1, ZDHHC8, PNPLA3, NAA10, PORCN, ZDHHC15, PLA2G15, ZDHHC2, YKT6, NAT9, NAA40, LPCAT3, NAA50, NAA60, LPGAT1, MBOAT7, PLAAT2, NAT10, ZDHHC4, ESCO1, MBOAT2, NAT8, LIPT1, LPCAT1, ZDHHC7, ZDHHC5, ZDHHC1, ZDHHC12, ZDHHC3, ZDHHC19, NAT16, ZDHHC16, ESCO2, MBOAT1, LCLAT1, NAA20, ZDHHC24, ZDHHC14, ZDHHC21, LPCAT4, ZDHHC13, ZDHHC22, MBOAT4, ZDHHC20, DGAT2L6, ZDHHC23, SATL1, ZDHHC17, ZDHHC9, ZDHHC11, GLYATL3, ZDHHC18, ZDHHC11B, NAA80, ALOX5, ALOX12, HPGD, HSD17B14, HSD3B7, DHRS2, HTATIP2, RDH10, MDH1B, RDH12, CBR4, CTBP1, RDH13, BDH2, HSD11B1L, SDR9C7, SDR16C5, HSD11B2, SDR42E2, SDR42E1, WWOX, AKR1C1, ADH5, AKR1B10, HSD17B11, AKR1C4, HSD17B8, AKR1B15, RDH14, DHRS4, CBR1, CBR3, CYP4F11, CYP4F22, CYP4F2, CYP4F8, CYP4F3, MGST1, GSTO2, GSTP1, MGST2, GSTT2, GSTZ1, GSTT2B, GSTM1, GSTM5, GSTM3, MGST3, PTGES, GSTO1, HPGDS, GSTM4, GSTA4, GSTA3, GSTA5, GSTK1, GSTM2, GSTA1, GSTA2, ADHFE1, ADH6, ADH1A, ADH7, ADH1B, ADH4, ADH1C, ALDH3A2, ALDH2, ALDH1B1, ALDH9A1, ALDH7A1, CYP3A43, CYP2D6, CYP3A5, CYP2C18, CYP2E1, CYP2J2, CYP19A1, CYP1B1, CYP2C9, CYP2C8, CYP1A1, CYP1A2, CYP4B1, CYP2U1, CYP3A4, CYP3A7, CYP2S1, CYP4Z1, CYP4F12, CYP4X1, CYP2B6, CYP2F1, CYP2A13, CYP2A7, CYP2A6, CYP3A7-CYP3A51P, CYP2C19, ACSL4, ACSBG1, ACSL3, ACSBG2, SLC27A2, ACSL1, ACSL6, ACSL5, MEIKIN, ACOX3, ACOX1, HADHA, EHHADH, ECHS1, ECI1, ECI2, HSD17B10, HADH, ACAA1, HSD17B4, HADHB, ACAA2, MYO5B, ACOT7, ACOT2, BAAT, ACOT4, ACOT1, ACOT6, PTGR1, HSD17B12, TECRL, ACOX2, DECR1, DECR2, GGTLC3